Vitamin A metabolism in Streptococcus intermedius F0413
Subsystem of AGORA2 Streptococcus intermedius F0413, a genome-scale metabolic model of Streptococcus intermedius F0413, version 2.01. It holds 4 reactions and 7 genes.

- Nicotinamide adenine dinucleotide + All-trans-Retinol ⇌ proton + Nicotinamide adenine dinucleotide - reduced + All-trans-Retinal in the cytosol. Retinol Dehydrogenase (All-Trans) (EC 1.1.1.1, 1.1.1.105), encoded by HMPREF9177_RS09015 or HMPREF9177_RS08370 or HMPREF9177_RS05320. Rhea 21287; KEGG R02124; MetaNetX MNXR103439.
- All-trans-Retinol ⇌ 11-cis-retinol in the cytosol. Retinol Isomerase (11-Cis) (EC 5.2.1.7), encoded by WP_003075480.1 or tpiA [WP_003073106.1]. MetaNetX MNXR104002.
- Palmitoyl-CoA (n-C16:0CoA) + 11-cis-retinol ⇌ 11-Cis-Retinyl-Palmitate + Coenzyme A in the cytosol. Long-Chain-Alcohol O-Fatty-Acyltransferase (EC 2.3.1.75, 2.3.1.76, 2.3.1.135), encoded by HMPREF9177_RS01295 or WP_003072304.1. KEGG R08381.
- Acyl coenzyme A + All-trans-Retinol ⇌ Retinyl Ester + Coenzyme A + proton in the cytosol. Acyl-CoA:retinol O-acyltransferase, encoded by WP_003072304.1 or HMPREF9177_RS01295.

Genes: HMPREF9177_RS01295, WP_003072304.1, HMPREF9177_RS09015, HMPREF9177_RS08370, HMPREF9177_RS05320, WP_003075480.1, tpiA